Path2Models BMID000000140554: Biosynthesis of type II polyketide products
Organism: Vibrio fischeri (strain MJ11)
1 reaction and 1 gene.
The model assigns no subsystems; reactions are grouped by the KEGG pathway of their KEGG reaction, so a group may be only a fragment of its pathway. Arrows are two-way because the pipeline did not curate directions.

1. FMNH2:NAD+ oxidoreductase (MNXR55427_i), EC 1.5.1.-, 1.5.1.29, 1.5.1.39, 1.5.1.41, 1.5.1.42
   2 H(+) + NADH(2-) + flavin mononucleotide <=> FMNH2 + NAD(+)  (intracellular)
   Genes: VFMJ11_0060